One subsystem of Ostreococcus_'lucimarinus'_SEED_model (dengxiao01/model_contorl), a genome-scale metabolic model of Ostreococcus sp. 'lucimarinus': 3 reactions and 2 genes.
The model file names no subsystems; reactions are grouped by the subsystem or pathway that their identifiers have in BiGG, VMH, KEGG or MetaCyc, so a group may be only a fragment of its pathway.

1. octanoyl CoA ligase d0, EC 6.2.1.3
   ATP + CoA + octanoate → PPi + AMP + H+ + Octanoyl-CoA  (stroma_0)
   Genes: 24496 or 26758

2. octanoyl CoA ligase r0, EC 6.2.1.3
   ATP + CoA + octanoate → PPi + AMP + H+ + Octanoyl-CoA  (endoplasmic_Reticulum_0)
   Genes: 24496 or 26758

3. octanoyl CoA ligase x0, EC 6.2.1.3
   ATP + CoA + octanoate → PPi + AMP + H+ + Octanoyl-CoA  (peroxisome_0)
   Genes: 24496 or 26758

Genes: 24496, 26758

Subsystem: octane oxidation